One subsystem of Path2Models BMID000000140465, a genome-scale metabolic model of Aggregatibacter aphrophilus (strain NJ8700): 3 reactions and 3 genes.
The model assigns no subsystems; reactions are grouped by the KEGG pathway of their KEGG reaction, so a group may be only a fragment of its pathway. Arrows are two-way because the pipeline did not curate directions.

reaction | equation | compartment | EC | gene rule | PMID
L-Valine:2-oxoglutarate aminotransferase | 3-methyl-2-oxobutanoate + L-glutamate ⇌ L-valine zwitterion + 2-oxoglutarate | intracellular | 2.6.1.42, 2.6.1.6 | NT05HA_1108 or NT05HA_2365 or MetaCyc_GHVL_1076_MONOMER | -
L-Isoleucine:2-oxoglutarate aminotransferase | 2-oxoglutarate + L-isoleucine zwitterion ⇌ (S)-3-methyl-2-oxovalerate + L-glutamate | intracellular | 2.6.1.42, 2.6.1.67 | NT05HA_1108 or MetaCyc_GHVL_1076_MONOMER | -
L-Leucine:2-oxoglutarate aminotransferase | 4-methyl-2-oxopentanoate + L-glutamate ⇌ L-leucine zwitterion + 2-oxoglutarate | intracellular | 2.6.1.42, 2.6.1.6, 2.6.1.67 | NT05HA_1108 or MetaCyc_GHVL_1076_MONOMER | -

Genes: NT05HA_1108, NT05HA_2365, MetaCyc_GHVL_1076_MONOMER

Subsystem: Glucosinolate biosynthesis